One subsystem of 1382926.3 (emmamglass/PATHGENN), a genome-scale metabolic model of Helicobacter pylori oki828: 3 reactions and 4 genes.
The model file names no subsystems; reactions are grouped by the subsystem or pathway that their identifiers have in BiGG, VMH, KEGG or MetaCyc, so a group may be only a fragment of its pathway.
The model names genes by KEGG entries, such as hpyl:HPOK310_0714. These are probably homologs, not this organism's own genes.

1. UDP-N-acetylmuramate:L-alanine ligase (ADP-forming), EC 6.3.2.8
   UDP-MurNAc + ATP + L-Alanine => ADP + Phosphate + H+ + UDP-N-acetylmuramoyl-L-alanine  (cytosol)
   Genes: hpyl:HPOK310_0714 or hpye:HPOKI154_03190

2. UDP-N-acetylmuramoyl-L-alanine:D-glutamate ligase(ADP-forming), EC 6.3.2.9
   UDP-N-acetylmuramoyl-L-alanine + D-Glutamate + ATP => UDP-N-acetylmuramoyl-L-alanyl-D-glutamate + ADP + Phosphate + H+  (cytosol)
   Genes: hpye:HPOKI154_02690

3. Glutamate Racemase, EC 5.1.1.3
   L-Glutamate <=> D-Glutamate  (cytosol)
   Genes: hpyg:HPOKI673_02795

Genes: hpye:HPOKI154_02690, hpyl:HPOK310_0714, hpye:HPOKI154_03190, hpyg:HPOKI673_02795

Subsystem: D-Glutamine and D-glutamate metabolism